Citric acid cycle in Acinetobacter baumannii NIPH 329
Subsystem of AGORA2 Acinetobacter baumannii NIPH 329, a genome-scale metabolic model of Acinetobacter baumannii NIPH 329, version 2.01. It holds 21 reactions and 23 genes.

1. succinate dehyrdogenase, EC 1.3.99.1
   Flavin adenine dinucleotide reduced + Ubiquinone-8 <=> Flavin adenine dinucleotide oxidized + Ubiquinol-8  (cytosol)
   Genes: (F919_RS07955 and F919_RS07950) or F919_RS07940 or F919_RS07945

2. 3-Carboxy-1-hydroxypropyl-ThPP:lipoamide, EC 1.2.4.2
   3-Carboxy-1-hydroxypropyl-ThPP + lipoamide <=> S-Succinyldihydrolipoamide + Thiamine diphosphate  (cytosol)
   Genes: 1217632.3.737_11.peg or 1217632.3.738_12.peg or 1217632.3.739_13.peg

3. 2-oxoglutarate dehydrogenase, EC 1.2.4.2
   2-Oxoglutarate + proton + Thiamine diphosphate => 3-Carboxy-1-hydroxypropyl-ThPP + Carbon dioxide  (cytosol)
   Genes: 1217632.3.737_11.peg or 1217632.3.738_12.peg or 1217632.3.739_13.peg

4. aconitase (half-reaction A, Citrate hydro-lyase), EC 4.2.1.3
   Citrate <=> cis-Aconitate + Water  (cytosol)
   Genes: F919_RS10650 or (F919_RS10650 and F919_RS19430)

5. aconitase (half-reaction B, Isocitrate hydro-lyase), EC 4.2.1.3
   cis-Aconitate + Water <=> Isocitrate  (cytosol)
   Genes: F919_RS10650 or (F919_RS10650 and F919_RS19430)

6. Isocitrate Dehydrogenase (NADP), EC 1.1.1.42
   Isocitrate + Nicotinamide adenine dinucleotide phosphate => 2-Oxoglutarate + Carbon dioxide + Nicotinamide adenine dinucleotide phosphate - reduced  (cytosol)
   Genes: 1217632.3.930_10.peg or 1217632.3.930_10.peg or 1217632.3.932_7.peg

7. Isocitrate lyase, EC 4.1.3.1
   Isocitrate => glyoxylate + Succinate  (cytosol)
   Genes: 1217632.3.2624_41.peg

8. succinate dehydrogenase
   Flavin adenine dinucleotide oxidized + Succinate => Flavin adenine dinucleotide reduced + Fumarate  (cytosol)

9. fumarate reductase, EC 1.3.99.1
   Fumarate + Ubiquinol-8 => Ubiquinone-8 + Succinate  (cytosol)

10. succinate dehydrogenase (irreversible), EC 1.3.5.2
   Ubiquinone-8 + Succinate => Fumarate + Ubiquinol-8  (cytosol)
   Genes: 1217632.3.732_29.peg or 1217632.3.733_33.peg

11. Fumarase, EC 4.2.1.2
   Fumarate + Water <=> L-malate  (cytosol)
   Genes: 1217632.3.1463_36.peg or 1217632.3.3106_34.peg

12. (S)-Malate:FAD oxidoreductase, irreversible
   Flavin adenine dinucleotide oxidized + L-malate => Flavin adenine dinucleotide reduced + Oxaloacetate  (cytosol)
   Genes: F919_RS17685

13. citrate synthase, EC 2.3.3.1, 2.3.3.16, 2.3.3.3
   Acetyl-CoA + Water + Oxaloacetate => Citrate + Coenzyme A + proton  (cytosol)

14. Oxaloacetate synthase, reversible, EC 2.3.3.1, 2.3.3.3, 4.1.3.7
   Citrate + Coenzyme A + proton <=> Acetyl-CoA + Water + Oxaloacetate  (cytosol)
   Genes: 1217632.3.731.peg

15. Malate Dehydrogenase, EC 1.1.1.299, 1.1.1.37
   L-malate + Nicotinamide adenine dinucleotide <=> proton + Nicotinamide adenine dinucleotide - reduced + Oxaloacetate  (cytosol)
   Genes: 1217632.3.462_38.peg

16. Malate dehydrogenase (ubiquinone 8 as acceptor), EC 1.1.5.4
   L-malate + Ubiquinone-8 => Oxaloacetate + Ubiquinol-8  (cytosol)
   Genes: 1217632.3.2708_40.peg

17. Malate dehydrogenase (menaquinone 8 as acceptor), EC 1.1.5.4
   L-malate + Menaquinone 8 => Menaquinol 8 + Oxaloacetate  (cytosol)
   Genes: 1217632.3.2708_40.peg

18. malic enzyme (NAD), EC 1.1.1.38
   L-malate + Nicotinamide adenine dinucleotide => Carbon dioxide + Nicotinamide adenine dinucleotide - reduced + Pyruvate  (cytosol)
   Genes: F919_RS21305

19. succinate dehydrogenase (irreversible) (menaquinone8)
   Menaquinone 8 + Succinate => Fumarate + Menaquinol 8  (cytosol)
   Genes: 1217632.3.732_29.peg or 1217632.3.733_33.peg

20. succinyl-CoA synthetase (ADP-forming), EC 6.2.1.5
   ATP + Coenzyme A + Succinate <=> ADP + hydrogenphosphate + Succinyl-CoA  (cytosol)
   Genes: 1217632.3.740_21.peg or 1217632.3.741_20.peg

21. succinyl-CoA:enzyme N6-(dihydrolipoyl)lysine S-succinyltransferase, irreversible
   dihydrolipoamide + Succinyl-CoA => S-Succinyldihydrolipoamide + Coenzyme A  (cytosol)
   Genes: 1217632.3.737_11.peg or 1217632.3.738_12.peg or 1217632.3.739_13.peg